One subsystem of Core_model_1_0_0_alpha (Subasree514/Flux_Simulations), a genome-scale metabolic model of an organism or community that the file does not name: 4 reactions.

- NAD + Formate -> CARBON-DIOXIDE + NADH in the mitochondrion. 1.2.1.2-RXN:NIL, no gene assigned.
- NAD + Formate -> CARBON-DIOXIDE + NADH in the plastid. 1.2.1.2-RXN:NIL, no gene assigned.
- Formate [plastid] + Tetrahydrofolate [plastid] + ATP [plastid] -> Pi [cytoplasm] + ADP [plastid] + 10-FORMYL-THF [plastid]. FORMATETHFLIG-RXN:Formate--tetrahydrofolate ligase (EC 6.3.4.3), no gene assigned.
- 5-10-METHENYL-THF + H2O -> H+ + 10-FORMYL-THF in the cytoplasm. METHENYLTHFCYCLOHYDRO-RXN:Methenyltetrahydrofolate cyclohydrolase (EC 3.5.4.9), no gene assigned.

Subsystem: purine nucleobases degradation I (anaerobic)